EMBL GEMs Chryseobacterium antarcticum LMG 24720: Tyrosine metabolism
Organism: Chryseobacterium antarcticum LMG 24720
5 reactions and 4 genes.
The model file names no subsystems; reactions are grouped by the subsystem or pathway that their identifiers have in BiGG, VMH, KEGG or MetaCyc, so a group may be only a fragment of its pathway.

1. 4 Hydroxyphenylpyruvateoxygen oxidoreductase, EC 1.13.11.27
   3-(4-Hydroxyphenyl)pyruvate + O2 → CO2 + Homogentisate  (cytosol)
   Genes: WP_034719571.1

2. Homogentisateoxygen 1 2 oxidoreductase  decyclizing, EC 1.13.11.5
   O2 + Homogentisate → H+ + 4 Maleylacetoacetate  (cytosol)
   Genes: WP_034719575.1

3. Maleylacetoacetate isomerase, EC 5.2.1.2
   4 Maleylacetoacetate → 4 Fumarylacetoacetate  (cytosol)

4. Fumarylacetoacetase, EC 3.7.1.2
   H2O + 4 Fumarylacetoacetate → Acetoacetate + Fumarate + H+  (cytosol)
   Genes: WP_034719566.1

5. 2-hydroxyhepta-2,4-diene-1,7-dioate isomerase
   2-Hydroxyhepta-2-4-dienedioate ⇌ 2-Oxohept-3-ene-1,7-dioate  (cytosol)
   Genes: WP_034720006.1

Genes: WP_034719571.1, WP_034719566.1, WP_034719575.1, WP_034720006.1